AGORA2 Streptococcus agalactiae LMG 14838: Sulfur metabolism
Organism: Streptococcus agalactiae LMG 14838
5 reactions and 10 genes.

reaction | equation | compartment | EC | gene rule | PMID
S-Alkyl-L-cysteine S-oxide alkyl-sulfenate-lyase | S-Alkyl-L-cysteine S-oxide <-> 2-aminoacrylic acid + Alkyl sulfenate | cytosol | - | WP_000568321.1 or SAG0137_RS17635 | -
thiol-containing-reductant:hydroperoxide oxidoreductase | 2 Aryl thiol + Hydroperoxide <-> Water + alcohol + Oxidized thiol-containing reductant (R-S-S-R) | cytosol | - | ahpC [WP_000060538.1] | -
2-mercaptoethanesulfonate,acetoacetate:NADP+ oxidoreductase | Acetoacetate + Coenzyme M + Nicotinamide adenine dinucleotide phosphate <-> Carbon dioxide + Nicotinamide adenine dinucleotide phosphate - reduced + 2-(2-Oxopropylthio)ethanesulfonate | cytosol | - | WP_000272353.1 | -
Thioredoxin reductase (EC 1.8.1.9) | proton + Nicotinamide adenine dinucleotide phosphate - reduced + Oxidized thioredoxin <-> Nicotinamide adenine dinucleotide phosphate + Reduced thioredoxin | cytosol | 1.8.1.9 | SAG0137_RS20775 or SAG0137_RS17000 | -
Thiosulfate thiol sulfurtransferase | 2 Reduced glutathione + thiosulfate(2-) <-> Oxidized glutathione + Hydrogen sulfide + Sulfite | cytosol | - | WP_000863502.1 or WP_000173346.1 or WP_000639603.1 or SAG0137_RS23740 | -